modelPP_Insulin (edkerk/pcSecYeastSpecies): Reactions with no subsystem (part 18 of 115)
Organism: Komagataella phaffii GS115
18082 reactions and 849 genes.

3355. PAS_chr2-1_0257_GPI_removes a PEtN on the second mannose_Ted1p
   H2O + PAS_chr2-1_0257_GPI_G5 → ethamp + PAS_chr2-1_0257_GPI_G6  (endoplasmic reticulum)

3356. PAS_chr2-2_0160_GPI_the luminal part of the protein is attached to a GPI anchor via a phosphoethanolaminethe luminal part of the protein is attached to a GPI anchor via a phosphoethanolamine_GPIR_complex
   6-O-2-O-((2-aminoethyl)phosphoryl)-alpha-D-mannosyl-(1-2)-{alpha-D-mannosyl-2-O-((2-aminoethyl)phosphoryl)-(1-2)-alpha-D-mannosyl-(1-6)-2-O-((2-aminoethyl)phosphoryl)-alpha-D-mannosyl-(1-4)-alpha-D-glucosaminyl}-O-acyl-1-phosphatidyl-1D-myo-inositol + PAS_chr2-2_0160 → H2O + PAS_chr2-2_0160_GPI_G1  (endoplasmic reticulum)

3357. PAS_chr2-2_0160_GPI_removes the acyl chain from the inositol_Bst1p
   PAS_chr2-2_0160_GPI_G1 → hdca + PAS_chr2-2_0160_GPI_G2  (endoplasmic reticulum)

3358. PAS_chr2-2_0160_GPI_removal of the unsaturated acyl chain at the sn-2 position of diacylglycerol to form lyso-GPI_Per1p
   H2O + PAS_chr2-2_0160_GPI_G2 → ocdcea + PAS_chr2-2_0160_GPI_G3  (endoplasmic reticulum)

3359. PAS_chr2-2_0160_GPI_C26 saturated acyl chain is transferred to the sn-2 position_Gup1p
   Hexacosanoyl-CoA + PAS_chr2-2_0160_GPI_G3 → H+ + CoA + PAS_chr2-2_0160_GPI_G4  (endoplasmic reticulum)

3360. PAS_chr2-2_0160_GPI_the lipid moiety is further changed to ceramide consisting of PHS with a hydroxy-C26 fatty acid_Cwh43p_Las21p_Mcd4p_complex
   Ceramide 3 Phytosphingosinen C260OH C44H89NO5 + PAS_chr2-2_0160_GPI_G4 → 1,2-Diacylglycerol, yeast-specific + PAS_chr2-2_0160_GPI_G5  (endoplasmic reticulum)

3361. PAS_chr2-2_0160_GPI_removes a PEtN on the second mannose_Ted1p
   H2O + PAS_chr2-2_0160_GPI_G5 → ethamp + PAS_chr2-2_0160_GPI_G6  (endoplasmic reticulum)

3362. PAS_chr2-2_0346_GPI_the luminal part of the protein is attached to a GPI anchor via a phosphoethanolaminethe luminal part of the protein is attached to a GPI anchor via a phosphoethanolamine_GPIR_complex
   6-O-2-O-((2-aminoethyl)phosphoryl)-alpha-D-mannosyl-(1-2)-{alpha-D-mannosyl-2-O-((2-aminoethyl)phosphoryl)-(1-2)-alpha-D-mannosyl-(1-6)-2-O-((2-aminoethyl)phosphoryl)-alpha-D-mannosyl-(1-4)-alpha-D-glucosaminyl}-O-acyl-1-phosphatidyl-1D-myo-inositol + PAS_chr2-2_0346 → H2O + PAS_chr2-2_0346_GPI_G1  (endoplasmic reticulum)

3363. PAS_chr2-2_0346_GPI_removes the acyl chain from the inositol_Bst1p
   PAS_chr2-2_0346_GPI_G1 → hdca + PAS_chr2-2_0346_GPI_G2  (endoplasmic reticulum)

3364. PAS_chr2-2_0346_GPI_removal of the unsaturated acyl chain at the sn-2 position of diacylglycerol to form lyso-GPI_Per1p
   H2O + PAS_chr2-2_0346_GPI_G2 → ocdcea + PAS_chr2-2_0346_GPI_G3  (endoplasmic reticulum)

3365. PAS_chr2-2_0346_GPI_C26 saturated acyl chain is transferred to the sn-2 position_Gup1p
   Hexacosanoyl-CoA + PAS_chr2-2_0346_GPI_G3 → H+ + CoA + PAS_chr2-2_0346_GPI_G4  (endoplasmic reticulum)

3366. PAS_chr2-2_0346_GPI_the lipid moiety is further changed to ceramide consisting of PHS with a hydroxy-C26 fatty acid_Cwh43p_Las21p_Mcd4p_complex
   Ceramide 3 Phytosphingosinen C260OH C44H89NO5 + PAS_chr2-2_0346_GPI_G4 → 1,2-Diacylglycerol, yeast-specific + PAS_chr2-2_0346_GPI_G5  (endoplasmic reticulum)

3367. PAS_chr2-2_0346_GPI_removes a PEtN on the second mannose_Ted1p
   H2O + PAS_chr2-2_0346_GPI_G5 → ethamp + PAS_chr2-2_0346_GPI_G6  (endoplasmic reticulum)

3368. PAS_chr3_0291_GPI_the luminal part of the protein is attached to a GPI anchor via a phosphoethanolaminethe luminal part of the protein is attached to a GPI anchor via a phosphoethanolamine_GPIR_complex
   6-O-2-O-((2-aminoethyl)phosphoryl)-alpha-D-mannosyl-(1-2)-{alpha-D-mannosyl-2-O-((2-aminoethyl)phosphoryl)-(1-2)-alpha-D-mannosyl-(1-6)-2-O-((2-aminoethyl)phosphoryl)-alpha-D-mannosyl-(1-4)-alpha-D-glucosaminyl}-O-acyl-1-phosphatidyl-1D-myo-inositol + PAS_chr3_0291 → H2O + PAS_chr3_0291_GPI_G1  (endoplasmic reticulum)

3369. PAS_chr3_0291_GPI_removes the acyl chain from the inositol_Bst1p
   PAS_chr3_0291_GPI_G1 → hdca + PAS_chr3_0291_GPI_G2  (endoplasmic reticulum)

3370. PAS_chr3_0291_GPI_removal of the unsaturated acyl chain at the sn-2 position of diacylglycerol to form lyso-GPI_Per1p
   H2O + PAS_chr3_0291_GPI_G2 → ocdcea + PAS_chr3_0291_GPI_G3  (endoplasmic reticulum)

3371. PAS_chr3_0291_GPI_C26 saturated acyl chain is transferred to the sn-2 position_Gup1p
   Hexacosanoyl-CoA + PAS_chr3_0291_GPI_G3 → H+ + CoA + PAS_chr3_0291_GPI_G4  (endoplasmic reticulum)

3372. PAS_chr3_0291_GPI_the lipid moiety is further changed to ceramide consisting of PHS with a hydroxy-C26 fatty acid_Cwh43p_Las21p_Mcd4p_complex
   Ceramide 3 Phytosphingosinen C260OH C44H89NO5 + PAS_chr3_0291_GPI_G4 → 1,2-Diacylglycerol, yeast-specific + PAS_chr3_0291_GPI_G5  (endoplasmic reticulum)

3373. PAS_chr3_0291_GPI_removes a PEtN on the second mannose_Ted1p
   H2O + PAS_chr3_0291_GPI_G5 → ethamp + PAS_chr3_0291_GPI_G6  (endoplasmic reticulum)

3374. PAS_chr3_0306_GPI_the luminal part of the protein is attached to a GPI anchor via a phosphoethanolaminethe luminal part of the protein is attached to a GPI anchor via a phosphoethanolamine_GPIR_complex
   6-O-2-O-((2-aminoethyl)phosphoryl)-alpha-D-mannosyl-(1-2)-{alpha-D-mannosyl-2-O-((2-aminoethyl)phosphoryl)-(1-2)-alpha-D-mannosyl-(1-6)-2-O-((2-aminoethyl)phosphoryl)-alpha-D-mannosyl-(1-4)-alpha-D-glucosaminyl}-O-acyl-1-phosphatidyl-1D-myo-inositol + PAS_chr3_0306 → H2O + PAS_chr3_0306_GPI_G1  (endoplasmic reticulum)

3375. PAS_chr3_0306_GPI_removes the acyl chain from the inositol_Bst1p
   PAS_chr3_0306_GPI_G1 → hdca + PAS_chr3_0306_GPI_G2  (endoplasmic reticulum)

3376. PAS_chr3_0306_GPI_removal of the unsaturated acyl chain at the sn-2 position of diacylglycerol to form lyso-GPI_Per1p
   H2O + PAS_chr3_0306_GPI_G2 → ocdcea + PAS_chr3_0306_GPI_G3  (endoplasmic reticulum)

3377. PAS_chr3_0306_GPI_C26 saturated acyl chain is transferred to the sn-2 position_Gup1p
   Hexacosanoyl-CoA + PAS_chr3_0306_GPI_G3 → H+ + CoA + PAS_chr3_0306_GPI_G4  (endoplasmic reticulum)

3378. PAS_chr3_0306_GPI_the lipid moiety is further changed to ceramide consisting of PHS with a hydroxy-C26 fatty acid_Cwh43p_Las21p_Mcd4p_complex
   Ceramide 3 Phytosphingosinen C260OH C44H89NO5 + PAS_chr3_0306_GPI_G4 → 1,2-Diacylglycerol, yeast-specific + PAS_chr3_0306_GPI_G5  (endoplasmic reticulum)

3379. PAS_chr3_0306_GPI_removes a PEtN on the second mannose_Ted1p
   H2O + PAS_chr3_0306_GPI_G5 → ethamp + PAS_chr3_0306_GPI_G6  (endoplasmic reticulum)

3380. PAS_chr3_0369_GPI_the luminal part of the protein is attached to a GPI anchor via a phosphoethanolaminethe luminal part of the protein is attached to a GPI anchor via a phosphoethanolamine_GPIR_complex
   6-O-2-O-((2-aminoethyl)phosphoryl)-alpha-D-mannosyl-(1-2)-{alpha-D-mannosyl-2-O-((2-aminoethyl)phosphoryl)-(1-2)-alpha-D-mannosyl-(1-6)-2-O-((2-aminoethyl)phosphoryl)-alpha-D-mannosyl-(1-4)-alpha-D-glucosaminyl}-O-acyl-1-phosphatidyl-1D-myo-inositol + PAS_chr3_0369 → H2O + PAS_chr3_0369_GPI_G1  (endoplasmic reticulum)

3381. PAS_chr3_0369_GPI_removes the acyl chain from the inositol_Bst1p
   PAS_chr3_0369_GPI_G1 → hdca + PAS_chr3_0369_GPI_G2  (endoplasmic reticulum)

3382. PAS_chr3_0369_GPI_removal of the unsaturated acyl chain at the sn-2 position of diacylglycerol to form lyso-GPI_Per1p
   H2O + PAS_chr3_0369_GPI_G2 → ocdcea + PAS_chr3_0369_GPI_G3  (endoplasmic reticulum)

3383. PAS_chr3_0369_GPI_C26 saturated acyl chain is transferred to the sn-2 position_Gup1p
   Hexacosanoyl-CoA + PAS_chr3_0369_GPI_G3 → H+ + CoA + PAS_chr3_0369_GPI_G4  (endoplasmic reticulum)

3384. PAS_chr3_0369_GPI_the lipid moiety is further changed to ceramide consisting of PHS with a hydroxy-C26 fatty acid_Cwh43p_Las21p_Mcd4p_complex
   Ceramide 3 Phytosphingosinen C260OH C44H89NO5 + PAS_chr3_0369_GPI_G4 → 1,2-Diacylglycerol, yeast-specific + PAS_chr3_0369_GPI_G5  (endoplasmic reticulum)

3385. PAS_chr3_0369_GPI_removes a PEtN on the second mannose_Ted1p
   H2O + PAS_chr3_0369_GPI_G5 → ethamp + PAS_chr3_0369_GPI_G6  (endoplasmic reticulum)

3386. PAS_chr3_0467_GPI_the luminal part of the protein is attached to a GPI anchor via a phosphoethanolaminethe luminal part of the protein is attached to a GPI anchor via a phosphoethanolamine_GPIR_complex
   6-O-2-O-((2-aminoethyl)phosphoryl)-alpha-D-mannosyl-(1-2)-{alpha-D-mannosyl-2-O-((2-aminoethyl)phosphoryl)-(1-2)-alpha-D-mannosyl-(1-6)-2-O-((2-aminoethyl)phosphoryl)-alpha-D-mannosyl-(1-4)-alpha-D-glucosaminyl}-O-acyl-1-phosphatidyl-1D-myo-inositol + PAS_chr3_0467 → H2O + PAS_chr3_0467_GPI_G1  (endoplasmic reticulum)

3387. PAS_chr3_0467_GPI_removes the acyl chain from the inositol_Bst1p
   PAS_chr3_0467_GPI_G1 → hdca + PAS_chr3_0467_GPI_G2  (endoplasmic reticulum)

3388. PAS_chr3_0467_GPI_removal of the unsaturated acyl chain at the sn-2 position of diacylglycerol to form lyso-GPI_Per1p
   H2O + PAS_chr3_0467_GPI_G2 → ocdcea + PAS_chr3_0467_GPI_G3  (endoplasmic reticulum)

3389. PAS_chr3_0467_GPI_C26 saturated acyl chain is transferred to the sn-2 position_Gup1p
   Hexacosanoyl-CoA + PAS_chr3_0467_GPI_G3 → H+ + CoA + PAS_chr3_0467_GPI_G4  (endoplasmic reticulum)

3390. PAS_chr3_0467_GPI_the lipid moiety is further changed to ceramide consisting of PHS with a hydroxy-C26 fatty acid_Cwh43p_Las21p_Mcd4p_complex
   Ceramide 3 Phytosphingosinen C260OH C44H89NO5 + PAS_chr3_0467_GPI_G4 → 1,2-Diacylglycerol, yeast-specific + PAS_chr3_0467_GPI_G5  (endoplasmic reticulum)

3391. PAS_chr3_0467_GPI_removes a PEtN on the second mannose_Ted1p
   H2O + PAS_chr3_0467_GPI_G5 → ethamp + PAS_chr3_0467_GPI_G6  (endoplasmic reticulum)

3392. PAS_chr3_1236_GPI_the luminal part of the protein is attached to a GPI anchor via a phosphoethanolaminethe luminal part of the protein is attached to a GPI anchor via a phosphoethanolamine_GPIR_complex
   6-O-2-O-((2-aminoethyl)phosphoryl)-alpha-D-mannosyl-(1-2)-{alpha-D-mannosyl-2-O-((2-aminoethyl)phosphoryl)-(1-2)-alpha-D-mannosyl-(1-6)-2-O-((2-aminoethyl)phosphoryl)-alpha-D-mannosyl-(1-4)-alpha-D-glucosaminyl}-O-acyl-1-phosphatidyl-1D-myo-inositol + PAS_chr3_1236 → H2O + PAS_chr3_1236_GPI_G1  (endoplasmic reticulum)

3393. PAS_chr3_1236_GPI_removes the acyl chain from the inositol_Bst1p
   PAS_chr3_1236_GPI_G1 → hdca + PAS_chr3_1236_GPI_G2  (endoplasmic reticulum)

3394. PAS_chr3_1236_GPI_removal of the unsaturated acyl chain at the sn-2 position of diacylglycerol to form lyso-GPI_Per1p
   H2O + PAS_chr3_1236_GPI_G2 → ocdcea + PAS_chr3_1236_GPI_G3  (endoplasmic reticulum)

3395. PAS_chr3_1236_GPI_C26 saturated acyl chain is transferred to the sn-2 position_Gup1p
   Hexacosanoyl-CoA + PAS_chr3_1236_GPI_G3 → H+ + CoA + PAS_chr3_1236_GPI_G4  (endoplasmic reticulum)

3396. PAS_chr3_1236_GPI_the lipid moiety is further changed to ceramide consisting of PHS with a hydroxy-C26 fatty acid_Cwh43p_Las21p_Mcd4p_complex
   Ceramide 3 Phytosphingosinen C260OH C44H89NO5 + PAS_chr3_1236_GPI_G4 → 1,2-Diacylglycerol, yeast-specific + PAS_chr3_1236_GPI_G5  (endoplasmic reticulum)

3397. PAS_chr3_1236_GPI_removes a PEtN on the second mannose_Ted1p
   H2O + PAS_chr3_1236_GPI_G5 → ethamp + PAS_chr3_1236_GPI_G6  (endoplasmic reticulum)

3398. PAS_chr4_0153_GPI_the luminal part of the protein is attached to a GPI anchor via a phosphoethanolaminethe luminal part of the protein is attached to a GPI anchor via a phosphoethanolamine_GPIR_complex
   6-O-2-O-((2-aminoethyl)phosphoryl)-alpha-D-mannosyl-(1-2)-{alpha-D-mannosyl-2-O-((2-aminoethyl)phosphoryl)-(1-2)-alpha-D-mannosyl-(1-6)-2-O-((2-aminoethyl)phosphoryl)-alpha-D-mannosyl-(1-4)-alpha-D-glucosaminyl}-O-acyl-1-phosphatidyl-1D-myo-inositol + PAS_chr4_0153 → H2O + PAS_chr4_0153_GPI_G1  (endoplasmic reticulum)

3399. PAS_chr4_0153_GPI_removes the acyl chain from the inositol_Bst1p
   PAS_chr4_0153_GPI_G1 → hdca + PAS_chr4_0153_GPI_G2  (endoplasmic reticulum)

3400. PAS_chr4_0153_GPI_removal of the unsaturated acyl chain at the sn-2 position of diacylglycerol to form lyso-GPI_Per1p
   H2O + PAS_chr4_0153_GPI_G2 → ocdcea + PAS_chr4_0153_GPI_G3  (endoplasmic reticulum)

3401. PAS_chr4_0153_GPI_C26 saturated acyl chain is transferred to the sn-2 position_Gup1p
   Hexacosanoyl-CoA + PAS_chr4_0153_GPI_G3 → H+ + CoA + PAS_chr4_0153_GPI_G4  (endoplasmic reticulum)

3402. PAS_chr4_0153_GPI_the lipid moiety is further changed to ceramide consisting of PHS with a hydroxy-C26 fatty acid_Cwh43p_Las21p_Mcd4p_complex
   Ceramide 3 Phytosphingosinen C260OH C44H89NO5 + PAS_chr4_0153_GPI_G4 → 1,2-Diacylglycerol, yeast-specific + PAS_chr4_0153_GPI_G5  (endoplasmic reticulum)

3403. PAS_chr4_0153_GPI_removes a PEtN on the second mannose_Ted1p
   H2O + PAS_chr4_0153_GPI_G5 → ethamp + PAS_chr4_0153_GPI_G6  (endoplasmic reticulum)

3404. PAS_chr4_0610_GPI_the luminal part of the protein is attached to a GPI anchor via a phosphoethanolaminethe luminal part of the protein is attached to a GPI anchor via a phosphoethanolamine_GPIR_complex
   6-O-2-O-((2-aminoethyl)phosphoryl)-alpha-D-mannosyl-(1-2)-{alpha-D-mannosyl-2-O-((2-aminoethyl)phosphoryl)-(1-2)-alpha-D-mannosyl-(1-6)-2-O-((2-aminoethyl)phosphoryl)-alpha-D-mannosyl-(1-4)-alpha-D-glucosaminyl}-O-acyl-1-phosphatidyl-1D-myo-inositol + PAS_chr4_0610 → H2O + PAS_chr4_0610_GPI_G1  (endoplasmic reticulum)

3405. PAS_chr4_0610_GPI_removes the acyl chain from the inositol_Bst1p
   PAS_chr4_0610_GPI_G1 → hdca + PAS_chr4_0610_GPI_G2  (endoplasmic reticulum)

3406. PAS_chr4_0610_GPI_removal of the unsaturated acyl chain at the sn-2 position of diacylglycerol to form lyso-GPI_Per1p
   H2O + PAS_chr4_0610_GPI_G2 → ocdcea + PAS_chr4_0610_GPI_G3  (endoplasmic reticulum)

3407. PAS_chr4_0610_GPI_C26 saturated acyl chain is transferred to the sn-2 position_Gup1p
   Hexacosanoyl-CoA + PAS_chr4_0610_GPI_G3 → H+ + CoA + PAS_chr4_0610_GPI_G4  (endoplasmic reticulum)

3408. PAS_chr4_0610_GPI_the lipid moiety is further changed to ceramide consisting of PHS with a hydroxy-C26 fatty acid_Cwh43p_Las21p_Mcd4p_complex
   Ceramide 3 Phytosphingosinen C260OH C44H89NO5 + PAS_chr4_0610_GPI_G4 → 1,2-Diacylglycerol, yeast-specific + PAS_chr4_0610_GPI_G5  (endoplasmic reticulum)

3409. PAS_chr4_0610_GPI_removes a PEtN on the second mannose_Ted1p
   H2O + PAS_chr4_0610_GPI_G5 → ethamp + PAS_chr4_0610_GPI_G6  (endoplasmic reticulum)

3410. PAS_chr4_0953_GPI_the luminal part of the protein is attached to a GPI anchor via a phosphoethanolaminethe luminal part of the protein is attached to a GPI anchor via a phosphoethanolamine_GPIR_complex
   6-O-2-O-((2-aminoethyl)phosphoryl)-alpha-D-mannosyl-(1-2)-{alpha-D-mannosyl-2-O-((2-aminoethyl)phosphoryl)-(1-2)-alpha-D-mannosyl-(1-6)-2-O-((2-aminoethyl)phosphoryl)-alpha-D-mannosyl-(1-4)-alpha-D-glucosaminyl}-O-acyl-1-phosphatidyl-1D-myo-inositol + PAS_chr4_0953 → H2O + PAS_chr4_0953_GPI_G1  (endoplasmic reticulum)

3411. PAS_chr4_0953_GPI_removes the acyl chain from the inositol_Bst1p
   PAS_chr4_0953_GPI_G1 → hdca + PAS_chr4_0953_GPI_G2  (endoplasmic reticulum)

3412. PAS_chr4_0953_GPI_removal of the unsaturated acyl chain at the sn-2 position of diacylglycerol to form lyso-GPI_Per1p
   H2O + PAS_chr4_0953_GPI_G2 → ocdcea + PAS_chr4_0953_GPI_G3  (endoplasmic reticulum)

3413. PAS_chr4_0953_GPI_C26 saturated acyl chain is transferred to the sn-2 position_Gup1p
   Hexacosanoyl-CoA + PAS_chr4_0953_GPI_G3 → H+ + CoA + PAS_chr4_0953_GPI_G4  (endoplasmic reticulum)

3414. PAS_chr4_0953_GPI_the lipid moiety is further changed to ceramide consisting of PHS with a hydroxy-C26 fatty acid_Cwh43p_Las21p_Mcd4p_complex
   Ceramide 3 Phytosphingosinen C260OH C44H89NO5 + PAS_chr4_0953_GPI_G4 → 1,2-Diacylglycerol, yeast-specific + PAS_chr4_0953_GPI_G5  (endoplasmic reticulum)

3415. PAS_chr4_0953_GPI_removes a PEtN on the second mannose_Ted1p
   H2O + PAS_chr4_0953_GPI_G5 → ethamp + PAS_chr4_0953_GPI_G6  (endoplasmic reticulum)

3416. PAS_chr1-1_0437_GPI_the luminal part of the protein is attached to a GPI anchor via a phosphoethanolaminethe luminal part of the protein is attached to a GPI anchor via a phosphoethanolamine_GPIR_complex
   6-O-2-O-((2-aminoethyl)phosphoryl)-alpha-D-mannosyl-(1-2)-{alpha-D-mannosyl-2-O-((2-aminoethyl)phosphoryl)-(1-2)-alpha-D-mannosyl-(1-6)-2-O-((2-aminoethyl)phosphoryl)-alpha-D-mannosyl-(1-4)-alpha-D-glucosaminyl}-O-acyl-1-phosphatidyl-1D-myo-inositol + PAS_chr1-1_0437 → H2O + PAS_chr1-1_0437_GPI_G1  (endoplasmic reticulum)

3417. PAS_chr1-1_0437_GPI_removes the acyl chain from the inositol_Bst1p
   PAS_chr1-1_0437_GPI_G1 → hdca + PAS_chr1-1_0437_GPI_G2  (endoplasmic reticulum)

3418. PAS_chr1-1_0437_GPI_removal of the unsaturated acyl chain at the sn-2 position of diacylglycerol to form lyso-GPI_Per1p
   H2O + PAS_chr1-1_0437_GPI_G2 → ocdcea + PAS_chr1-1_0437_GPI_G3  (endoplasmic reticulum)

3419. PAS_chr1-1_0437_GPI_C26 saturated acyl chain is transferred to the sn-2 position_Gup1p
   Hexacosanoyl-CoA + PAS_chr1-1_0437_GPI_G3 → H+ + CoA + PAS_chr1-1_0437_GPI_G4  (endoplasmic reticulum)

3420. PAS_chr1-1_0437_GPI_the lipid moiety is further changed to ceramide consisting of PHS with a hydroxy-C26 fatty acid_Cwh43p_Las21p_Mcd4p_complex
   Ceramide 3 Phytosphingosinen C260OH C44H89NO5 + PAS_chr1-1_0437_GPI_G4 → 1,2-Diacylglycerol, yeast-specific + PAS_chr1-1_0437_GPI_G5  (endoplasmic reticulum)

3421. PAS_chr1-1_0437_GPI_removes a PEtN on the second mannose_Ted1p
   H2O + PAS_chr1-1_0437_GPI_G5 → ethamp + PAS_chr1-1_0437_GPI_G6  (endoplasmic reticulum)

3422. PAS_chr1-3_0161_GPI_the luminal part of the protein is attached to a GPI anchor via a phosphoethanolaminethe luminal part of the protein is attached to a GPI anchor via a phosphoethanolamine_GPIR_complex
   6-O-2-O-((2-aminoethyl)phosphoryl)-alpha-D-mannosyl-(1-2)-{alpha-D-mannosyl-2-O-((2-aminoethyl)phosphoryl)-(1-2)-alpha-D-mannosyl-(1-6)-2-O-((2-aminoethyl)phosphoryl)-alpha-D-mannosyl-(1-4)-alpha-D-glucosaminyl}-O-acyl-1-phosphatidyl-1D-myo-inositol + PAS_chr1-3_0161 → H2O + PAS_chr1-3_0161_GPI_G1  (endoplasmic reticulum)

3423. PAS_chr1-3_0161_GPI_removes the acyl chain from the inositol_Bst1p
   PAS_chr1-3_0161_GPI_G1 → hdca + PAS_chr1-3_0161_GPI_G2  (endoplasmic reticulum)

3424. PAS_chr1-3_0161_GPI_removal of the unsaturated acyl chain at the sn-2 position of diacylglycerol to form lyso-GPI_Per1p
   H2O + PAS_chr1-3_0161_GPI_G2 → ocdcea + PAS_chr1-3_0161_GPI_G3  (endoplasmic reticulum)

3425. PAS_chr1-3_0161_GPI_C26 saturated acyl chain is transferred to the sn-2 position_Gup1p
   Hexacosanoyl-CoA + PAS_chr1-3_0161_GPI_G3 → H+ + CoA + PAS_chr1-3_0161_GPI_G4  (endoplasmic reticulum)

3426. PAS_chr1-3_0161_GPI_the lipid moiety is further changed to ceramide consisting of PHS with a hydroxy-C26 fatty acid_Cwh43p_Las21p_Mcd4p_complex
   Ceramide 3 Phytosphingosinen C260OH C44H89NO5 + PAS_chr1-3_0161_GPI_G4 → 1,2-Diacylglycerol, yeast-specific + PAS_chr1-3_0161_GPI_G5  (endoplasmic reticulum)

3427. PAS_chr1-3_0161_GPI_removes a PEtN on the second mannose_Ted1p
   H2O + PAS_chr1-3_0161_GPI_G5 → ethamp + PAS_chr1-3_0161_GPI_G6  (endoplasmic reticulum)

3428. PAS_chr1-3_0209_GPI_the luminal part of the protein is attached to a GPI anchor via a phosphoethanolaminethe luminal part of the protein is attached to a GPI anchor via a phosphoethanolamine_GPIR_complex
   6-O-2-O-((2-aminoethyl)phosphoryl)-alpha-D-mannosyl-(1-2)-{alpha-D-mannosyl-2-O-((2-aminoethyl)phosphoryl)-(1-2)-alpha-D-mannosyl-(1-6)-2-O-((2-aminoethyl)phosphoryl)-alpha-D-mannosyl-(1-4)-alpha-D-glucosaminyl}-O-acyl-1-phosphatidyl-1D-myo-inositol + PAS_chr1-3_0209 → H2O + PAS_chr1-3_0209_GPI_G1  (endoplasmic reticulum)

3429. PAS_chr1-3_0209_GPI_removes the acyl chain from the inositol_Bst1p
   PAS_chr1-3_0209_GPI_G1 → hdca + PAS_chr1-3_0209_GPI_G2  (endoplasmic reticulum)

3430. PAS_chr1-3_0209_GPI_removal of the unsaturated acyl chain at the sn-2 position of diacylglycerol to form lyso-GPI_Per1p
   H2O + PAS_chr1-3_0209_GPI_G2 → ocdcea + PAS_chr1-3_0209_GPI_G3  (endoplasmic reticulum)

3431. PAS_chr1-3_0209_GPI_C26 saturated acyl chain is transferred to the sn-2 position_Gup1p
   Hexacosanoyl-CoA + PAS_chr1-3_0209_GPI_G3 → H+ + CoA + PAS_chr1-3_0209_GPI_G4  (endoplasmic reticulum)

3432. PAS_chr1-3_0209_GPI_the lipid moiety is further changed to ceramide consisting of PHS with a hydroxy-C26 fatty acid_Cwh43p_Las21p_Mcd4p_complex
   Ceramide 3 Phytosphingosinen C260OH C44H89NO5 + PAS_chr1-3_0209_GPI_G4 → 1,2-Diacylglycerol, yeast-specific + PAS_chr1-3_0209_GPI_G5  (endoplasmic reticulum)

3433. PAS_chr1-3_0209_GPI_removes a PEtN on the second mannose_Ted1p
   H2O + PAS_chr1-3_0209_GPI_G5 → ethamp + PAS_chr1-3_0209_GPI_G6  (endoplasmic reticulum)

3434. PAS_chr2-2_0350_GPI_the luminal part of the protein is attached to a GPI anchor via a phosphoethanolaminethe luminal part of the protein is attached to a GPI anchor via a phosphoethanolamine_GPIR_complex
   6-O-2-O-((2-aminoethyl)phosphoryl)-alpha-D-mannosyl-(1-2)-{alpha-D-mannosyl-2-O-((2-aminoethyl)phosphoryl)-(1-2)-alpha-D-mannosyl-(1-6)-2-O-((2-aminoethyl)phosphoryl)-alpha-D-mannosyl-(1-4)-alpha-D-glucosaminyl}-O-acyl-1-phosphatidyl-1D-myo-inositol + PAS_chr2-2_0350 → H2O + PAS_chr2-2_0350_GPI_G1  (endoplasmic reticulum)

3435. PAS_chr2-2_0350_GPI_removes the acyl chain from the inositol_Bst1p
   PAS_chr2-2_0350_GPI_G1 → hdca + PAS_chr2-2_0350_GPI_G2  (endoplasmic reticulum)

3436. PAS_chr2-2_0350_GPI_removal of the unsaturated acyl chain at the sn-2 position of diacylglycerol to form lyso-GPI_Per1p
   H2O + PAS_chr2-2_0350_GPI_G2 → ocdcea + PAS_chr2-2_0350_GPI_G3  (endoplasmic reticulum)

3437. PAS_chr2-2_0350_GPI_C26 saturated acyl chain is transferred to the sn-2 position_Gup1p
   Hexacosanoyl-CoA + PAS_chr2-2_0350_GPI_G3 → H+ + CoA + PAS_chr2-2_0350_GPI_G4  (endoplasmic reticulum)

3438. PAS_chr2-2_0350_GPI_the lipid moiety is further changed to ceramide consisting of PHS with a hydroxy-C26 fatty acid_Cwh43p_Las21p_Mcd4p_complex
   Ceramide 3 Phytosphingosinen C260OH C44H89NO5 + PAS_chr2-2_0350_GPI_G4 → 1,2-Diacylglycerol, yeast-specific + PAS_chr2-2_0350_GPI_G5  (endoplasmic reticulum)

3439. PAS_chr2-2_0350_GPI_removes a PEtN on the second mannose_Ted1p
   H2O + PAS_chr2-2_0350_GPI_G5 → ethamp + PAS_chr2-2_0350_GPI_G6  (endoplasmic reticulum)

3440. PAS_chr4_0261_GPI_the luminal part of the protein is attached to a GPI anchor via a phosphoethanolaminethe luminal part of the protein is attached to a GPI anchor via a phosphoethanolamine_GPIR_complex
   6-O-2-O-((2-aminoethyl)phosphoryl)-alpha-D-mannosyl-(1-2)-{alpha-D-mannosyl-2-O-((2-aminoethyl)phosphoryl)-(1-2)-alpha-D-mannosyl-(1-6)-2-O-((2-aminoethyl)phosphoryl)-alpha-D-mannosyl-(1-4)-alpha-D-glucosaminyl}-O-acyl-1-phosphatidyl-1D-myo-inositol + PAS_chr4_0261 → H2O + PAS_chr4_0261_GPI_G1  (endoplasmic reticulum)

3441. PAS_chr4_0261_GPI_removes the acyl chain from the inositol_Bst1p
   PAS_chr4_0261_GPI_G1 → hdca + PAS_chr4_0261_GPI_G2  (endoplasmic reticulum)

3442. PAS_chr4_0261_GPI_removal of the unsaturated acyl chain at the sn-2 position of diacylglycerol to form lyso-GPI_Per1p
   H2O + PAS_chr4_0261_GPI_G2 → ocdcea + PAS_chr4_0261_GPI_G3  (endoplasmic reticulum)

3443. PAS_chr4_0261_GPI_C26 saturated acyl chain is transferred to the sn-2 position_Gup1p
   Hexacosanoyl-CoA + PAS_chr4_0261_GPI_G3 → H+ + CoA + PAS_chr4_0261_GPI_G4  (endoplasmic reticulum)

3444. PAS_chr4_0261_GPI_the lipid moiety is further changed to ceramide consisting of PHS with a hydroxy-C26 fatty acid_Cwh43p_Las21p_Mcd4p_complex
   Ceramide 3 Phytosphingosinen C260OH C44H89NO5 + PAS_chr4_0261_GPI_G4 → 1,2-Diacylglycerol, yeast-specific + PAS_chr4_0261_GPI_G5  (endoplasmic reticulum)

3445. PAS_chr4_0261_GPI_removes a PEtN on the second mannose_Ted1p
   H2O + PAS_chr4_0261_GPI_G5 → ethamp + PAS_chr4_0261_GPI_G6  (endoplasmic reticulum)

3446. dummyER_DSB_GPI_the luminal part of the protein is attached to a GPI anchor via a phosphoethanolaminethe luminal part of the protein is attached to a GPI anchor via a phosphoethanolamine_GPIR_complex
   0.00866663 6-O-2-O-((2-aminoethyl)phosphoryl)-alpha-D-mannosyl-(1-2)-{alpha-D-mannosyl-2-O-((2-aminoethyl)phosphoryl)-(1-2)-alpha-D-mannosyl-(1-6)-2-O-((2-aminoethyl)phosphoryl)-alpha-D-mannosyl-(1-4)-alpha-D-glucosaminyl}-O-acyl-1-phosphatidyl-1D-myo-inositol + dummyER_DSB → 0.00866663 H2O + dummyER_DSB_GPI_G1  (endoplasmic reticulum)

3447. dummyER_DSB_GPI_removes the acyl chain from the inositol_Bst1p
   dummyER_DSB_GPI_G1 → 0.00866663 hdca + dummyER_DSB_GPI_G2  (endoplasmic reticulum)

3448. dummyER_DSB_GPI_removal of the unsaturated acyl chain at the sn-2 position of diacylglycerol to form lyso-GPI_Per1p
   0.00866663 H2O + dummyER_DSB_GPI_G2 → 0.00866663 ocdcea + dummyER_DSB_GPI_G3  (endoplasmic reticulum)

3449. dummyER_DSB_GPI_C26 saturated acyl chain is transferred to the sn-2 position_Gup1p
   0.00866663 Hexacosanoyl-CoA + dummyER_DSB_GPI_G3 → 0.00866663 H+ + 0.00866663 CoA + dummyER_DSB_GPI_G4  (endoplasmic reticulum)

3450. dummyER_DSB_GPI_the lipid moiety is further changed to ceramide consisting of PHS with a hydroxy-C26 fatty acid_Cwh43p_Las21p_Mcd4p_complex
   0.00866663 Ceramide 3 Phytosphingosinen C260OH C44H89NO5 + dummyER_DSB_GPI_G4 → 0.00866663 1,2-Diacylglycerol, yeast-specific + dummyER_DSB_GPI_G5  (endoplasmic reticulum)

3451. dummyER_DSB_GPI_removes a PEtN on the second mannose_Ted1p
   0.00866663 H2O + dummyER_DSB_GPI_G5 → 0.00866663 ethamp + dummyER_DSB_GPI_G6  (endoplasmic reticulum)

3452. PAS_chr1-1_0459_GPI_removes a PEtN on the second mannose_Ted1p
   H2O + PAS_chr1-1_0459_GPI_G5 → ethamp + PAS_chr1-1_0459_GPI_G6  (endoplasmic reticulum)

3453. Ceramide-1 synthase (24C), endoplasmic reticular
   Sphinganine + Tetracosanoyl-CoA → H+ + CoA + Ceramide-1 (Sphinganine:n-C24:0)  (endoplasmic reticulum)
   Genes: PAS_chr1-1_0358

3454. alkaline ceramidase (ceramide-1), endoplasmic reticulum
   H+ + CoA + Ceramide-1 (Sphinganine:n-C24:0) → Sphinganine + Tetracosanoyl-CoA  (endoplasmic reticulum)
   Genes: PAS_chr2-2_0252

3455. Ceramide-1 synthase (24C), endoplasmic reticular
   Sphinganine + Tetracosanoyl-CoA → H+ + CoA + Ceramide-1 (Sphinganine:n-C24:0)  (endoplasmic reticulum)
   Genes: PAS_chr2-2_0252

3456. 2-deoxyglucose-6-phosphatase
   H2O + 2-Deoxy-D-glucose 6-phosphate → Phosphate + 2-Deoxy-D-glucose  (cytoplasm)
   Genes: PAS_chr2-1_0016

3457. Thioredoxin, nuclear, irreversible
   Reduced thioredoxin + H2O2 → 2 H2O + Oxidized thioredoxin  (nucleus)
   Genes: PAS_chr4_0284

3458. Thioredoxin, nuclear, irreversible
   Reduced thioredoxin + H2O2 → 2 H2O + Oxidized thioredoxin  (nucleus)
   Genes: PAS_chr1-1_0155

3459. 5-Hydroxyindoleacetaldehyde:NAD+ oxidoreductase
   H2O + NAD+ + 5-Hydroxyindoleacetaldehyde → 2 H+ + NADH + 5-Hydroxyindoleacetate  (cytoplasm)
   Genes: PAS_chr1-4_0064

3460. acetyl-CoA C-acetyltransferase, mitochondrial
   CoA + 2-Methylacetoacetyl-CoA → Acetyl-CoA + Propanoyl-CoA  (mitochondrion)
   Genes: PAS_chr1-4_0304

3461. acetylornithine deacetylase
   H2O + N-Acetylornithine → Acetate + Ornithine  (cytoplasm)
   Genes: PAS_chr1-1_0129 Closed in the default model.

3462. acyl-carrier protein synthase
   CoA + Apo-[acyl-carrier-protein] → H+ + Adenosine 3',5'-bisphosphate + acyl carrier protein  (cytoplasm)
   Genes: PAS_chr1-3_0190

3463. ADPribose diphosphatase
   H2O + ADP-ribose → 2 H+ + AMP + alpha-D-Ribose 5-phosphate  (cytoplasm)
   Genes: PAS_chr2-1_0760

3464. alkaline phosphatase
   H2O + Dihydroxyacetone phosphate → Phosphate + Dihydroxyacetone  (vacuole)
   Genes: PAS_chr2-2_0084

3465. cysteine synthase
   O-Acetyl-L-serine + Hydrogen sulfide → H+ + Acetate + L-Cysteine  (mitochondrion)
   Genes: PAS_chr2-1_0862

3466. Cysteinyl-tRNA synthetase
   ATP + L-Cysteine + tRNA(Cys) → Diphosphate + AMP + L-Cysteinyl-tRNA(Cys)  (mitochondrion)

3467. cysteine synthase
   L-Cysteine + [Enzyme]-cysteine → L-Alanine + [Enzyme]-S-sulfanylcysteine  (mitochondrion)
   Genes: PAS_chr3_0037

3468. D-Alanine Oxidase
   Oxygen + H2O + D-Alanine → H2O2 + Ammonium + Pyruvate  (peroxisome)
   Genes: PAS_chr3_0406

3469. diaminohydroxyphosphoribosylaminopryrimidine deaminase (25drapp)
   H2O + H+ + 2,5-Diamino-6-(5'-phosphoribosylamino)-4-pyrimidineone → Ammonium + 5-Amino-6-(5'-phosphoribosylamino)uracil  (cytoplasm)
   Genes: PAS_chr1-3_0239

3470. fatty-acid--CoA ligase (octadecatrienoate)
   ATP + CoA + (9Z,12Z,15Z)-Octadecatrienoic acid → Diphosphate + AMP + (9Z,12Z,15Z)-Octadecatrienoyl-CoA  (cytoplasm)
   Genes: PAS_chr2-1_0785

3471. fatty-acid--CoA ligase (octadecatrienoate)
   ATP + CoA + (9Z,12Z,15Z)-Octadecatrienoic acid → Diphosphate + AMP + (9Z,12Z,15Z)-Octadecatrienoyl-CoA  (cytoplasm)
   Genes: PAS_chr4_0352

3472. fatty-acid--CoA ligase (octadecatrienoate)
   ATP + CoA + (9Z,12Z,15Z)-Octadecatrienoic acid → Diphosphate + AMP + (9Z,12Z,15Z)-Octadecatrienoyl-CoA  (cytoplasm)
   Genes: PAS_chr1-4_0080

3473. L-ascorbate:oxygen oxidoreductase
   4 H+ + Oxygen + 4 Fe2+ → 2 H2O + 4 Fe3+  (cytoplasm)
   Genes: PAS_chr2-1_0787

3474. glutamyl-tRNA(Gln) amidotransferase
   H2O + ATP + L-Glutamine + L-Glutamyl-tRNA(Gln) → H+ + Phosphate + ADP + L-Glutamate + L-Glutaminyl-tRNA(Gln)  (mitochondrion)
   Genes: PAS_chr4_0705

3475. gluconokinase
   ATP + D-gluconate → H+ + ADP + 6-Phospho-D-gluconate  (cytoplasm)
   Genes: PAS_chr1-4_0669

3476. guanylate cyclase
   GTP → Diphosphate + 3',5'-Cyclic GMP  (cytoplasm)
   Genes: PAS_chr4_0356

3477. 3',5'-cyclic-nucleotide phosphodiesterase
   H2O + 3',5'-Cyclic GMP → H+ + GMP  (cytoplasm)
   Genes: PAS_FragB_0008

3478. Leukotriene A-4 hydrolase
   H2O + Leukotriene A4 → Leukotriene B4  (cytoplasm)
   Genes: PAS_chr2-1_0487

3479. Methylamine oxidase
   H2O + Oxygen + Methylamine → Ammonium + H2O2 + Formaldehyde  (cytoplasm)
   Genes: PAS_chr2-1_0307

3480. Methylamine oxidase
   H2O + Oxygen + Methylamine → Ammonium + H2O2 + Formaldehyde  (cytoplasm)
   Genes: PAS_chr4_0621

3481. Methylamine oxidase
   H2O + Oxygen + Methylamine → Ammonium + H2O2 + Formaldehyde  (cytoplasm)
   Genes: PAS_chr1-4_0441

3482. (S)-Methylmalonate semialdehyde:NAD+ oxidoreductase (CoA-propanoylating)
   NAD+ + CoA + (S)-Methylmalonate semialdehyde → CO2 + NADH + Propanoyl-CoA  (mitochondrion)
   Genes: PAS_chr4_0470

3483. NAD diphosphatase
   H2O + NAD+ → 2 H+ + AMP + Nicotinamide D-ribonucleotide  (cytoplasm)
   Genes: PAS_chr1-1_0395

3484. ATPase
   H2O + ATP → H+ + Phosphate + ADP  (cytoplasm)
   Genes: PAS_chr3_0342

3485. ATPase
   H2O + ATP → H+ + Phosphate + ADP  (cytoplasm)
   Genes: PAS_chr1-3_0195

3486. ATPase
   H2O + ATP → H+ + Phosphate + ADP  (cytoplasm)
   Genes: PAS_chr1-1_0002

3487. ATPase
   H2O + ATP → H+ + Phosphate + ADP  (cytoplasm)
   Genes: PAS_chr1-1_0054

3488. ATPase
   H2O + ATP → H+ + Phosphate + ADP  (cytoplasm)
   Genes: PAS_chr1-1_0079

3489. ATPase
   H2O + ATP → H+ + Phosphate + ADP  (cytoplasm)
   Genes: PAS_chr1-1_0114

3490. ATPase
   H2O + ATP → H+ + Phosphate + ADP  (cytoplasm)
   Genes: PAS_chr1-1_0117

3491. ATPase
   H2O + ATP → H+ + Phosphate + ADP  (cytoplasm)
   Genes: PAS_chr1-1_0299

3492. ATPase
   H2O + ATP → H+ + Phosphate + ADP  (cytoplasm)
   Genes: PAS_chr1-1_0428

3493. ATPase
   H2O + ATP → H+ + Phosphate + ADP  (cytoplasm)
   Genes: PAS_chr1-4_0233

3494. ATPase
   H2O + ATP → H+ + Phosphate + ADP  (cytoplasm)
   Genes: PAS_chr1-4_0519

3495. ATPase
   H2O + ATP → H+ + Phosphate + ADP  (cytoplasm)
   Genes: PAS_chr2-1_0011

3496. ATPase
   H2O + ATP → H+ + Phosphate + ADP  (cytoplasm)
   Genes: PAS_chr2-1_0807

3497. ATPase
   H2O + ATP → H+ + Phosphate + ADP  (cytoplasm)
   Genes: PAS_chr2-1_0057

3498. ATPase
   H2O + ATP → H+ + Phosphate + ADP  (cytoplasm)
   Genes: PAS_chr2-1_0813

3499. ATPase
   H2O + ATP → H+ + Phosphate + ADP  (cytoplasm)
   Genes: PAS_chr2-1_0710

3500. ATPase
   H2O + ATP → H+ + Phosphate + ADP  (cytoplasm)
   Genes: PAS_chr2-1_0756

3501. ATPase
   H2O + ATP → H+ + Phosphate + ADP  (cytoplasm)
   Genes: PAS_chr3_0342

3502. ATPase
   H2O + ATP → H+ + Phosphate + ADP  (cytoplasm)
   Genes: PAS_chr3_0731

3503. ATPase
   H2O + ATP → H+ + Phosphate + ADP  (cytoplasm)
   Genes: PAS_chr3_0881

3504. ATPase
   H2O + ATP → H+ + Phosphate + ADP  (cytoplasm)
   Genes: PAS_chr3_0918

3505. ATPase
   H2O + ATP → H+ + Phosphate + ADP  (cytoplasm)
   Genes: PAS_chr3_1006

3506. ATPase
   H2O + ATP → H+ + Phosphate + ADP  (cytoplasm)
   Genes: PAS_chr3_1091

3507. ATPase
   H2O + ATP → H+ + Phosphate + ADP  (cytoplasm)
   Genes: PAS_chr4_0736 and PAS_chr4_0731 and PAS_chr4_0226 and PAS_chr4_0300 and PAS_chr4_0387

3508. ATPase
   H2O + ATP → H+ + Phosphate + ADP  (cytoplasm)
   Genes: PAS_chr4_0419 and PAS_chr4_0732

3509. ATPase
   ATP + H2O → ADP + Phosphate + H+  (endoplasmic reticulum)
   Genes: PAS_chr2-1_0140

3510. ATPase
   ATP + H2O → ADP + Phosphate + H+  (endoplasmic reticulum)
   Genes: PAS_chr3_0230

3511. ATPase
   ATP + H2O → ADP + Phosphate + H+  (endoplasmic reticulum)
   Genes: PAS_chr3_0368

3512. ATPase
   ATP + H2O → ADP + Phosphate + H+  (endoplasmic reticulum)
   Genes: PAS_FragD_0026

3513. ATPase
   ATP + H2O → ADP + Phosphate + H+  (Golgi)
   Genes: PAS_chr1-4_0325

3514. ATPase
   ATP + H2O → ADP + Phosphate + H+  (Golgi)
   Genes: PAS_chr4_0662

3515. ATPase
   H2O + ATP → H+ + Phosphate + ADP  (mitochondrion)
   Genes: PAS_chr3_0365

3516. ATPase
   H2O + ATP → H+ + Phosphate + ADP  (mitochondrion)
   Genes: PAS_chr3_0402

3517. nucleoside-triphosphatase (GTP)
   H2O + GTP → Phosphate + GDP + H+  (vacuole)
   Genes: PAS_chr1-4_0644

3518. nucleoside-triphosphatase (GTP)
   H2O + GTP → Phosphate + GDP + H+  (vacuole)
   Genes: PAS_chr4_0219

3519. Prolyl-tRNA synthetase
   ATP + L-Proline + tRNA(Pro) → Diphosphate + AMP + L-Prolyl-tRNA(Pro)  (mitochondrion)
   Genes: PAS_chr1-1_0391

3520. superoxide dismutase
   2 H+ + 2 Superoxide anion → Oxygen + H2O2  (cytoplasm)
   Genes: PAS_chr4_0786

3521. superoxide dismutase
   2 H+ + 2 Superoxide anion → Oxygen + H2O2  (cytoplasm)
   Genes: PAS_chr1-1_0275

3522. superoxide dismutase
   2 H+ + 2 Superoxide anion → H2O2 + Oxygen  (mitochondrion)
   Genes: PAS_chr2-1_0230

3523. superoxide dismutase
   2 H+ + 2 Superoxide anion → H2O2 + Oxygen  (mitochondrion)
   Genes: PAS_chr1-4_0071

3524. superoxide dismutase
   2 H+ + 2 Superoxide anion → H2O2 + Oxygen  (mitochondrion)
   Genes: PAS_chr4_0788

3525. superoxide dismutase
   2 H+ + 2 Superoxide anion → H2O2 + Oxygen  (mitochondrion)
   Genes: PAS_chr1-1_0275

3526. D-arabinitol dehydrogenase (D-xyulose-forming)
   H+ + NADH + D-Xylulose → NAD+ + D-Arabitol  (cytoplasm)
   Genes: PAS_chr2-1_0775

3527. 3-hydroxyisobutyryl-CoA hydrolase, mitochondrial
   H2O + (S)-3-Hydroxyisobutyryl-CoA → H+ + CoA + (S)-3-Hydroxyisobutyrate  (mitochondrion)
   Genes: PAS_chr3_0937

3528. ATP:NADH 2'-phosphotransferase
   ATP + NADH → H+ + ADP + NADPH  (mitochondrion)
   Genes: PAS_chr1-4_0124

3529. GTP 8,9-hydrolase
   H2O + H+ + GTP → Formamidopyrimidine nucleoside triphosphate  (cytoplasm)
   Genes: PAS_chr1-1_0062

3530. formamidopyrimidine nucleoside triphosphate amidohydrolase
   H2O + Formamidopyrimidine nucleoside triphosphate → 2 H+ + Formate + 2,5-Diaminopyrimidine nucleoside triphosphate  (cytoplasm)
   Genes: PAS_chr1-1_0062

3531. 2,5-Diaminopyrimidine nucleoside triphosphate mutase
   2,5-Diaminopyrimidine nucleoside triphosphate → 2,5-Diamino-6-(5'-triphosphoryl-3',4'-trihydroxy-2'-oxopentyl)-amino-4-oxopyrimidine  (cytoplasm)
   Genes: PAS_chr1-1_0062

3532. 2-Amino-4-hydroxy-6-(erythro-1,2,3-trihydroxypropyl) dihydropteridine triphosphate hydrolase
   2,5-Diamino-6-(5'-triphosphoryl-3',4'-trihydroxy-2'-oxopentyl)-amino-4-oxopyrimidine → H2O + 2-Amino-4-hydroxy-6-(erythro-1,2,3-trihydroxypropyl)dihydropteridine triphosphate  (cytoplasm)
   Genes: PAS_chr1-1_0062

3533. alkaline phosphatase (Dihydroneopterin)
   3 H2O + 2-Amino-4-hydroxy-6-(erythro-1,2,3-trihydroxypropyl)dihydropteridine triphosphate → 2 H+ + 3 Phosphate + Dihydroneopterin  (cytoplasm)
   Genes: PAS_chr2-2_0084

3534. Isocitrate lyase
   Isocitrate → Glyoxylate + Succinate  (peroxisome)
   Genes: PAS_chr1-4_0338

3535. ATP:oligophosphate phosphotransferase
   5 Phosphate + 5 ATP → oligophosphate (5-P) + 5 ADP  (vacuole)
   Genes: PAS_chr1-4_0017

3536. Endopolyhosphatase
   20 oligophosphate (5-P) → polyphosphate (100-P) + 20 H2O  (vacuole)
   Genes: PAS_chr1-4_0017

3537. Endopolyhosphatase
   polyphosphate (100-P) + 20 H2O → 20 oligophosphate (5-P)  (vacuole)
   Genes: PAS_chr1-4_0017

3538. Exopolyphosphatase
   oligophosphate (5-P) + 4 H2O → 5 Phosphate  (vacuole)
   Genes: PAS_chr2-1_0101

3539. ATP:oligophosphate phosphotransferase
   oligophosphate (5-P) + 5 ADP → 5 Phosphate + 5 ATP  (vacuole)
   Genes: PAS_chr1-4_0017

3540. ATP:oligophosphate phosphotransferase
   oligophosphate (5-P) + 5 ADP → 5 Phosphate + 5 ATP  (vacuole)
   Genes: PAS_chr2-2_0420

3541. ATP:oligophosphate phosphotransferase
   oligophosphate (5-P) + 5 ADP → 5 Phosphate + 5 ATP  (vacuole)
   Genes: PAS_chr2-1_0668

3542. ATP:oligophosphate phosphotransferase
   5 Phosphate + 5 ATP → oligophosphate (5-P) + 5 ADP  (vacuole)
   Genes: PAS_chr2-2_0420

3543. ATP:oligophosphate phosphotransferase
   5 Phosphate + 5 ATP → oligophosphate (5-P) + 5 ADP  (vacuole)
   Genes: PAS_chr2-1_0668

3544. chitin deacetylase
   H2O + Chitin (monomer) → Chitosan + Acetate  (extracellular)
   Genes: PAS_chr1-1_0103

3545. 4-Nitrophenyl phosphate phosphohydrolase
   H2O + 4-Nitrophenyl phosphate → H+ + Phosphate + 4-Nitrophenol  (cytoplasm)
   Genes: PAS_chr2-2_0034

3546. primary-amine oxidase
   H2O + Oxygen + 1,3-Diaminopropane → Ammonium + H2O2 + 3-Aminopropanal  (cytoplasm)
   Genes: PAS_chr2-1_0307

3547. primary-amine oxidase
   H2O + Oxygen + 1,3-Diaminopropane → Ammonium + H2O2 + 3-Aminopropanal  (cytoplasm)
   Genes: PAS_chr4_0621

3548. primary-amine oxidase
   H2O + Oxygen + 1,3-Diaminopropane → Ammonium + H2O2 + 3-Aminopropanal  (cytoplasm)
   Genes: PAS_chr1-4_0441

3549. Asp-tRNA(Asn):L-glutamine amido-ligase (ADP-forming)
   H2O + ATP + L-Glutamine + L-Aspartyl-tRNA(Asn) → Phosphate + ADP + L-Glutamate + L-Asparaginyl-tRNA(Asn)  (mitochondrion)
   Genes: PAS_chr4_0705

3550. uroporphyrinogen decarboxylase (uroporphyrinogen I)
   4 H+ + Uroporphyrinogen I → 4 CO2 + Coproporphyrinogen I  (cytoplasm)
   Genes: PAS_chr3_0954